# Nucleotide metabolism - Ruditapes philippinarum (Manila clam)
KEGG pathway rphi01232
Organism: Ruditapes philippinarum (Manila clam) (Eukaryotes > Animals > other Protostomes > Mollusks)
Genes are placed on KEGG's reference pathway by orthology. The organism may not use every step.
Class: Pathway map

Deoxyribonucleotide biosynthesis, ADP/GDP/CDP/UDP => dATP/dGTP/dCTP/dUTP (module M00053, complete in this genome):
1) ADP => dADP. dADP + Thioredoxin disulfide + H2O <=> Thioredoxin + ADP (R02017, EC 1.17.4.1). Catalysed by ribonucleoside-diphosphate reductase subunit M1: 132760025; ribonucleoside-diphosphate reductase subunit M2: 132745300.
2) dADP <=> dATP. ATP + dADP <=> ADP + dATP (R01137, EC 2.7.4.6). Catalysed by nucleoside-diphosphate kinase: 132715746, 132720782, 132746745; adenylate/nucleoside-diphosphate kinase: 132747261.
3) New starting compound: GDP => dGDP. dGDP + Thioredoxin disulfide + H2O <=> GDP + Thioredoxin (R02019, EC 1.17.4.1). Catalysed by ribonucleoside-diphosphate reductase subunit M1: 132760025; ribonucleoside-diphosphate reductase subunit M2: 132745300.
4) dGDP <=> dGTP. ATP + dGDP <=> ADP + dGTP (R01857, EC 2.7.4.6). Catalysed by nucleoside-diphosphate kinase: 132715746, 132720782, 132746745; adenylate/nucleoside-diphosphate kinase: 132747261.
5) New starting compound: CDP => dCDP. dCDP + Thioredoxin disulfide + H2O <=> Thioredoxin + CDP (R02024, EC 1.17.4.1). Catalysed by ribonucleoside-diphosphate reductase subunit M1: 132760025; ribonucleoside-diphosphate reductase subunit M2: 132745300.
6) dCDP <=> dCTP. ATP + dCDP <=> ADP + dCTP (R02326, EC 2.7.4.6). Catalysed by nucleoside-diphosphate kinase: 132715746, 132720782, 132746745; adenylate/nucleoside-diphosphate kinase: 132747261.
7) New starting compound: UDP <=> dUDP. dUDP + Thioredoxin disulfide + H2O <=> Thioredoxin + UDP (R02018, EC 1.17.4.1). Catalysed by ribonucleoside-diphosphate reductase subunit M1: 132760025; ribonucleoside-diphosphate reductase subunit M2: 132745300.
8) dUDP <=> dUTP. ATP + dUDP <=> ADP + dUTP (R02331, EC 2.7.4.6). Catalysed by nucleoside-diphosphate kinase: 132715746, 132720782, 132746745; adenylate/nucleoside-diphosphate kinase: 132747261.

Adenine ribonucleotide degradation, AMP => Urate (module M00958, complete in this genome):
1) AMP => IMP. AMP + H2O <=> IMP + Ammonia (R00181, EC 3.5.4.6). Catalysed by AMP deaminase: 132747305.
2) IMP => Inosine. IMP + H2O <=> Inosine + Orthophosphate (R01126, EC 3.1.3.5). Catalysed by 5'-nucleotidase: 132725636, 132731416, 132731725; 5'-nucleotidase: 132714761, 132714762, 132714763, 132717970, 132718013, 132720322, 132730377, 132744396.
3) From the substrate of step 1: AMP => Adenosine. AMP + H2O <=> Adenosine + Orthophosphate (R00183, EC 3.1.3.5). Catalysed by 5'-nucleotidase: 132725636, 132731416, 132731725; 5'-nucleotidase: 132714761, 132714762, 132714763, 132717970, 132718013, 132720322, 132730377, 132744396.
4) Adenosine => Inosine. Adenosine + H2O <=> Inosine + Ammonia (R01560, EC 3.5.4.4). Catalysed by adenosine deaminase: 132713600, 132741906; adenosine deaminase CECR1: 132726732, 132745976.
5) Inosine <=> Hypoxanthine. Inosine + Orthophosphate <=> Hypoxanthine + alpha-D-Ribose 1-phosphate (R01863, EC 2.4.2.1). Catalysed by purine-nucleoside phosphorylase: 132732320.
6) Hypoxanthine => Xanthine. Hypoxanthine + NAD+ + H2O <=> Xanthine + NADH + H+ (R01768, EC 1.17.1.4). Catalysed by xanthine dehydrogenase/oxidase: 132715800, 132717420, 132730649, 132740917, 132741753, 132752622, 132752826, 132756187, 132758938, 132759647. Alternatively: Hypoxanthine + Oxygen + H2O <=> Xanthine + Hydrogen peroxide (R01769, EC 1.17.3.2). Catalysed by xanthine dehydrogenase/oxidase: 132715800, 132717420, 132730649, 132740917, 132741753, 132752622, 132752826, 132756187, 132758938, 132759647.
7) Xanthine => Urate. Xanthine + NAD+ + H2O <=> Urate + NADH + H+ (R02103, EC 1.17.1.4). Catalysed by xanthine dehydrogenase/oxidase: 132715800, 132717420, 132730649, 132740917, 132741753, 132752622, 132752826, 132756187, 132758938, 132759647. Alternatively: Xanthine + H2O + Oxygen <=> Urate + Hydrogen peroxide (R02107, EC 1.17.3.2). Catalysed by xanthine dehydrogenase/oxidase: 132715800, 132717420, 132730649, 132740917, 132741753, 132752622, 132752826, 132756187, 132758938, 132759647.

Pyrimidine deoxyribonucleotide biosynthesis, UDP => dTTP (module M00938, complete in this genome):
1) UDP <=> dUDP. Reaction R02018 (132760025, 132745300), as in step 7 of module M00053.
2) dUDP <=> dUTP. Reaction R02331 (132715746, 132720782, 132746745, 132747261), as in step 8 of module M00053.
3) dUTP => dUMP. dUTP + H2O <=> dUMP + Diphosphate (R02100, EC 3.6.1.23). Catalysed by dUTP diphosphatase: 132720679.
4) dUMP => dTMP. dUMP + 5,10-Methylenetetrahydrofolate <=> Dihydrofolate + dTMP (R02101, EC 2.1.1.45). Catalysed by thymidylate synthase: 132721496.
5) dTMP => dTDP. ATP + dTMP <=> ADP + dTDP (R02094, EC 2.7.4.9). Catalysed by dTMP kinase: 132748521.
6) dTDP <=> dTTP. ATP + dTDP <=> ADP + dTTP (R02093, EC 2.7.4.6). Catalysed by nucleoside-diphosphate kinase: 132715746, 132720782, 132746745; adenylate/nucleoside-diphosphate kinase: 132747261.

Adenine ribonucleotide biosynthesis, IMP => ADP,ATP (module M00049, complete in this genome):
1) IMP => N6-(1,2-Dicarboxyethyl)-AMP. GTP + IMP + L-Aspartate <=> GDP + Orthophosphate + N6-(1,2-Dicarboxyethyl)-AMP (R01135, EC 6.3.4.4). Catalysed by adenylosuccinate synthase: 132716172.
2) N6-(1,2-Dicarboxyethyl)-AMP => AMP. N6-(1,2-Dicarboxyethyl)-AMP <=> Fumarate + AMP (R01083, EC 4.3.2.2). Catalysed by adenylosuccinate lyase: 132741881.
3) AMP <=> ADP. ATP + AMP <=> 2 ADP (R00127, EC 2.7.4.3). Catalysed by adenylate kinase: 132715871, 132729807, 132738321, 132754902; adenylate kinase: 132720593; adenylate/nucleoside-diphosphate kinase: 132747261. Alternatively: Nucleoside triphosphate + AMP <=> NDP + ADP (R00333, EC 2.7.4.10). Catalysed by nucleoside-triphosphate--adenylate kinase: 132732769.
4) ADP <=> ATP. ATP + NDP <=> ADP + Nucleoside triphosphate (R00331, EC 2.7.4.6). Catalysed by nucleoside-diphosphate kinase: 132715746, 132720782, 132746745; adenylate/nucleoside-diphosphate kinase: 132747261.

Guanine ribonucleotide biosynthesis, IMP => GDP,GTP (module M00050, complete in this genome):
1) IMP => Xanthosine 5'-phosphate. IMP + NAD+ + H2O <=> Xanthosine 5'-phosphate + NADH + H+ (R01130, EC 1.1.1.205). Catalysed by IMP dehydrogenase: 132725676.
2) Xanthosine 5'-phosphate => GMP. ATP + Xanthosine 5'-phosphate + Ammonia <=> AMP + Diphosphate + GMP (R01230, EC 6.3.5.2). Catalysed by GMP synthase (glutamine-hydrolysing): 132724780. Alternatively: ATP + Xanthosine 5'-phosphate + L-Glutamine + H2O <=> AMP + Diphosphate + GMP + L-Glutamate (R01231, EC 6.3.5.2). Catalysed by GMP synthase (glutamine-hydrolysing): 132724780.
3) GMP <=> GDP. ATP + GMP <=> ADP + GDP (R00332, EC 2.7.4.8). Catalysed by guanylate kinase: 132737968.
4) GDP <=> GTP. ATP + GDP <=> ADP + GTP (R00330, EC 2.7.4.6). Catalysed by nucleoside-diphosphate kinase: 132715746, 132720782, 132746745; adenylate/nucleoside-diphosphate kinase: 132747261.

Pyrimidine ribonucleotide biosynthesis, UMP => UDP/UTP,CDP/CTP (module M00052, complete in this genome):
1) UMP <=> UDP. ATP + UMP <=> ADP + UDP (R00158, EC 2.7.4.14). Catalysed by UMP-CMP kinase: 132738338, 132741642; UMP-CMP kinase 2, mitochondrial: 132723093.
2) UDP <=> UTP. ATP + UDP <=> ADP + UTP (R00156, EC 2.7.4.6). Catalysed by nucleoside-diphosphate kinase: 132715746, 132720782, 132746745; adenylate/nucleoside-diphosphate kinase: 132747261.
3) UTP => CTP. ATP + UTP + Ammonia <=> ADP + Orthophosphate + CTP (R00571, EC 6.3.4.2). Catalysed by CTP synthase: 132759252. Alternatively: ATP + UTP + L-Glutamine + H2O <=> ADP + Orthophosphate + CTP + L-Glutamate (R00573, EC 6.3.4.2). Catalysed by CTP synthase: 132759252.
4) CTP <=> CDP. ATP + CDP <=> ADP + CTP (R00570, EC 2.7.4.6). Catalysed by nucleoside-diphosphate kinase: 132715746, 132720782, 132746745; adenylate/nucleoside-diphosphate kinase: 132747261.

Guanine ribonucleotide degradation, GMP => Urate (module M00959, complete in this genome):
1) GMP => Guanosine. GMP + H2O <=> Guanosine + Orthophosphate (R01227, EC 3.1.3.5). Catalysed by 5'-nucleotidase: 132725636, 132731416, 132731725; 5'-nucleotidase: 132714761, 132714762, 132714763, 132717970, 132718013, 132720322, 132730377, 132744396.
2) Guanosine <=> Guanine. Guanosine + Orthophosphate <=> Guanine + alpha-D-Ribose 1-phosphate (R02147, EC 2.4.2.1). Catalysed by purine-nucleoside phosphorylase: 132732320.
3) Guanine => Xanthine. Guanine + H2O <=> Xanthine + Ammonia (R01676, EC 3.5.4.3). Catalysed by guanine deaminase: 132726860, 132751605.
4) Xanthine => Urate. Reaction R02103 (132715800, 132717420, 132730649, 132740917, 132741753, 132752622, 132752826, 132756187, 132758938, 132759647), as in step 7 of module M00958. Alternatively: Reaction R02107 (132715800, 132717420, 132730649, 132740917, 132741753, 132752622, 132752826, 132756187, 132758938, 132759647), as in step 7 of module M00958.

Further reactions:
ADP => AMP. ADP + H2O <=> AMP + Orthophosphate (R00122, EC 3.6.1.5). Catalysed by apyrase: 132729132.
Adenine <=> AMP. AMP + Diphosphate <=> Adenine + 5-Phospho-alpha-D-ribose 1-diphosphate (R00190, EC 2.4.2.7). Catalysed by adenine phosphoribosyltransferase: 132730866, 132750710.
Hypoxanthine => IMP. IMP + Diphosphate <=> Hypoxanthine + 5-Phospho-alpha-D-ribose 1-diphosphate (R01132, EC 2.4.2.8). Catalysed by hypoxanthine phosphoribosyltransferase: 132714786.
GDP => GMP. GDP + H2O <=> GMP + Orthophosphate (R00328, EC 3.6.1.5, 3.6.1.6). Catalysed by apyrase: 132729132; ectonucleoside triphosphate diphosphohydrolase 5/6: 132721882; soluble calcium-activated nucleotidase 1: 132721739.
GMP => IMP. IMP + Ammonia + NADP+ <=> GMP + NADPH + H+ (R01134, EC 1.7.1.7). Catalysed by GMP reductase: 132734765.
dGMP => Deoxyguanosine. dGMP + H2O <=> Deoxyguanosine + Orthophosphate (R01968, EC 3.1.3.5, 3.1.3.89). Catalysed by 5'-nucleotidase: 132725636, 132731416, 132731725; 5'-deoxynucleotidase: 132724369; 5'-nucleotidase: 132714761, 132714762, 132714763, 132717970, 132718013, 132720322, 132730377, 132744396.
Deoxyguanosine <=> Guanine. Deoxyguanosine + Orthophosphate <=> Guanine + 2-Deoxy-D-ribose 1-phosphate (R01969, EC 2.4.2.1). Catalysed by purine-nucleoside phosphorylase: 132732320.
Guanine => GMP. GMP + Diphosphate <=> Guanine + 5-Phospho-alpha-D-ribose 1-diphosphate (R01229, EC 2.4.2.8). Catalysed by hypoxanthine phosphoribosyltransferase: 132714786.
dGMP <=> dGDP. ATP + dGMP <=> ADP + dGDP (R02090, EC 2.7.4.8). Catalysed by guanylate kinase: 132737968.
CDP => CMP. CDP + H2O <=> CMP + Orthophosphate (R00514, EC 3.6.1.5). Catalysed by apyrase: 132729132.
UMP => Uridine. UMP + H2O <=> Uridine + Orthophosphate (R00963, EC 3.1.3.5). Catalysed by 5'-nucleotidase: 132725636, 132731416, 132731725; 5'-nucleotidase: 132714761, 132714762, 132714763, 132717970, 132718013, 132720322, 132730377, 132744396.
Uridine => UMP. ATP + Uridine <=> ADP + UMP (R00964, EC 2.7.1.48). Catalysed by uridine kinase: 132716971, 132737113, 132753838.
Uridine => UMP. GTP + Uridine <=> GDP + UMP (R00968, EC 2.7.1.48). Catalysed by uridine kinase: 132716971, 132737113, 132753838.
Uridine <=> Uracil. Uridine + Orthophosphate <=> Uracil + alpha-D-Ribose 1-phosphate (R01876, EC 2.4.2.3). Catalysed by uridine phosphorylase: 132713133, 132713134, 132745161.
CMP => Cytidine. CMP + H2O <=> Cytidine + Orthophosphate (R00511, EC 3.1.3.5, 3.1.3.91). Catalysed by 5'-nucleotidase: 132725636, 132731416, 132731725; 5'-nucleotidase: 132714761, 132714762, 132714763, 132717970, 132718013, 132720322, 132730377, 132744396; 7-methylguanosine nucleotidase: 132733512, 132753101.
Cytidine => CMP. ATP + Cytidine <=> ADP + CMP (R00513, EC 2.7.1.48). Catalysed by uridine kinase: 132716971, 132737113, 132753838.
CMP <=> CDP. ATP + CMP <=> ADP + CDP (R00512, EC 2.7.4.14). Catalysed by UMP-CMP kinase: 132738338, 132741642; UMP-CMP kinase 2, mitochondrial: 132723093.
Cytidine => CMP. GTP + Cytidine <=> GDP + CMP (R00517, EC 2.7.1.48). Catalysed by uridine kinase: 132716971, 132737113, 132753838.
Cytidine => Uridine. Cytidine + H2O <=> Uridine + Ammonia (R01878, EC 3.5.4.5). Catalysed by cytidine deaminase: 132724432, 132740725, 132747822, 132748352, 132748354, 132753135.
dCTP => dCMP. dCTP + H2O <=> dCMP + Diphosphate (R01668, EC 3.6.1.12). Catalysed by dCTP diphosphatase: 132738383.
dCMP => dUMP. dCMP + H2O <=> dUMP + Ammonia (R01663, EC 3.5.4.12). Catalysed by dCMP deaminase: 132714824, 132725517, 132746095, 132748984, 132751560.
dUMP => dUDP. ATP + dUMP <=> ADP + dUDP (R02098, EC 2.7.4.9). Catalysed by dTMP kinase: 132748521.
dUMP => Deoxyuridine. dUMP + H2O <=> Deoxyuridine + Orthophosphate (R02102, EC 3.1.3.5, 3.1.3.89). Catalysed by 5'-nucleotidase: 132725636, 132731416, 132731725; 5'-deoxynucleotidase: 132724369; 5'-nucleotidase: 132714761, 132714762, 132714763, 132717970, 132718013, 132720322, 132730377, 132744396.
Deoxyuridine => dUMP. ATP + Deoxyuridine <=> ADP + dUMP (R02099, EC 2.7.1.21). Catalysed by thymidine kinase: 132714635, 132716970, 132736989, 132740598, 132753174.
dCMP => Deoxycytidine. dCMP + H2O <=> Deoxycytidine + Orthophosphate (R01664, EC 3.1.3.5, 3.1.3.89). Catalysed by 5'-nucleotidase: 132725636, 132731416, 132731725; 5'-deoxynucleotidase: 132724369; 5'-nucleotidase: 132714761, 132714762, 132714763, 132717970, 132718013, 132720322, 132730377, 132744396.
dCMP <=> dCDP. ATP + dCMP <=> ADP + dCDP (R01665, EC 2.7.4.14). Catalysed by UMP-CMP kinase: 132738338, 132741642; UMP-CMP kinase 2, mitochondrial: 132723093.
Deoxycytidine => Deoxyuridine. Deoxycytidine + H2O <=> Deoxyuridine + Ammonia (R02485, EC 3.5.4.5). Catalysed by cytidine deaminase: 132724432, 132740725, 132747822, 132748352, 132748354, 132753135.
dTMP => Thymidine. dTMP + H2O <=> Thymidine + Orthophosphate (R01569, EC 3.1.3.5, 3.1.3.89). Catalysed by 5'-nucleotidase: 132725636, 132731416, 132731725; 5'-deoxynucleotidase: 132724369; 5'-nucleotidase: 132714761, 132714762, 132714763, 132717970, 132718013, 132720322, 132730377, 132744396.
Thymidine => dTMP. ATP + Thymidine <=> ADP + dTMP (R01567, EC 2.7.1.21). Catalysed by thymidine kinase: 132714635, 132716970, 132736989, 132740598, 132753174.
Thymidine <=> Thymine. Thymidine + Orthophosphate <=> Thymine + 2-Deoxy-D-ribose 1-phosphate (R01570, EC 2.4.2.4). Catalysed by thymidine phosphorylase: 132717112, 132723043, 132725801, 132725813.
dTDP => dTMP. dTDP + H2O <=> dTMP + Orthophosphate (R02092, EC 3.6.1.5). Catalysed by apyrase: 132729132.
dTTP => dTDP. dTTP + H2O <=> dTDP + Orthophosphate (R02095, EC 3.6.1.5). Catalysed by apyrase: 132729132.
Adenosine <=> AMP. ATP + Adenosine <=> ADP + AMP (R00185, EC 2.7.1.20). Catalysed by adenosine kinase: 132719811.
Adenosine <=> Adenine. Adenosine + Orthophosphate <=> Adenine + alpha-D-Ribose 1-phosphate (R01561, EC 2.4.2.1). Catalysed by purine-nucleoside phosphorylase: 132732320.
Xanthine => Xanthosine 5'-phosphate. Xanthosine 5'-phosphate + Diphosphate <=> Xanthine + 5-Phospho-alpha-D-ribose 1-diphosphate (R02142, EC 2.4.2.8). Catalysed by hypoxanthine phosphoribosyltransferase: 132714786.
Xanthosine 5'-phosphate => Xanthosine. Xanthosine 5'-phosphate + H2O <=> Xanthosine + Orthophosphate (R02719, EC 3.1.3.5). Catalysed by 5'-nucleotidase: 132725636, 132731416, 132731725; 5'-nucleotidase: 132714761, 132714762, 132714763, 132717970, 132718013, 132720322, 132730377, 132744396.
Xanthosine <=> Xanthine. Xanthosine + Orthophosphate <=> Xanthine + alpha-D-Ribose 1-phosphate (R02297, EC 2.4.2.1). Catalysed by purine-nucleoside phosphorylase: 132732320.
ATP => ADP. ATP + H2O <=> ADP + Orthophosphate (R00086, EC 3.6.1.15, 3.6.1.5). Catalysed by apyrase: 132729132; nucleoside-triphosphatase: 132745688, 132747451.
GTP => GDP. GTP + H2O <=> GDP + Orthophosphate (R00335, EC 3.6.1.5). Catalysed by apyrase: 132729132.
UTP => UDP. UTP + H2O <=> UDP + Orthophosphate (R00159, EC 3.6.1.5). Catalysed by apyrase: 132729132.
CTP => CDP. CTP + H2O <=> CDP + Orthophosphate (R00569, EC 3.6.1.5). Catalysed by apyrase: 132729132.
XTP => Xanthosine 5'-phosphate. XTP + H2O <=> Xanthosine 5'-phosphate + Diphosphate (R02720, EC 3.6.1.66). Catalysed by XTP/dITP diphosphohydrolase: 132724490.
dIDP <=> dITP. ATP + dIDP <=> ADP + dITP (R03530, EC 2.7.4.6). Catalysed by nucleoside-diphosphate kinase: 132715746, 132720782, 132746745; adenylate/nucleoside-diphosphate kinase: 132747261.
dITP => 2'-Deoxyinosine 5'-phosphate. dITP + H2O <=> 2'-Deoxyinosine 5'-phosphate + Diphosphate (R03531, EC 3.6.1.66). Catalysed by XTP/dITP diphosphohydrolase: 132724490.
2'-Deoxyinosine 5'-phosphate => Deoxyinosine. 2'-Deoxyinosine 5'-phosphate + H2O <=> Deoxyinosine + Orthophosphate (R12958, EC 3.1.3.5, 3.1.3.89). Catalysed by 5'-nucleotidase: 132725636, 132731416, 132731725; 5'-deoxynucleotidase: 132724369; 5'-nucleotidase: 132714761, 132714762, 132714763, 132717970, 132718013, 132720322, 132730377, 132744396.
Deoxyinosine <=> Hypoxanthine. Deoxyinosine + Orthophosphate <=> Hypoxanthine + 2-Deoxy-D-ribose 1-phosphate (R02748, EC 2.4.2.1). Catalysed by purine-nucleoside phosphorylase: 132732320.
dIDP => 2'-Deoxyinosine 5'-phosphate. dIDP + H2O <=> 2'-Deoxyinosine 5'-phosphate + Orthophosphate (R10235, EC 3.6.1.64). Catalysed by U8 snoRNA-decapping enzyme: 132742214, 132742215.
ITP => IDP. ITP + H2O <=> IDP + Orthophosphate (R00719, EC 3.6.1.5). Catalysed by apyrase: 132729132.
IDP <=> ITP. ATP + IDP <=> ADP + ITP (R00722, EC 2.7.4.6). Catalysed by nucleoside-diphosphate kinase: 132715746, 132720782, 132746745; adenylate/nucleoside-diphosphate kinase: 132747261.
IDP => IMP. IDP + H2O <=> IMP + Orthophosphate (R00961, EC 3.6.1.5, 3.6.1.6, 3.6.1.64). Catalysed by apyrase: 132729132; ectonucleoside triphosphate diphosphohydrolase 5/6: 132721882; soluble calcium-activated nucleotidase 1: 132721739; U8 snoRNA-decapping enzyme: 132742214, 132742215.
dAMP <=> dADP. ATP + dAMP <=> ADP + dADP (R01547, EC 2.7.4.3). Catalysed by adenylate kinase: 132715871, 132729807, 132738321, 132754902; adenylate kinase: 132720593; adenylate/nucleoside-diphosphate kinase: 132747261.
dAMP => Deoxyadenosine. dAMP + H2O <=> Deoxyadenosine + Orthophosphate (R02088, EC 3.1.3.5, 3.1.3.89). Catalysed by 5'-nucleotidase: 132725636, 132731416, 132731725; 5'-deoxynucleotidase: 132724369; 5'-nucleotidase: 132714761, 132714762, 132714763, 132717970, 132718013, 132720322, 132730377, 132744396.
Deoxyadenosine => Deoxyinosine. Deoxyadenosine + H2O <=> Deoxyinosine + Ammonia (R02556, EC 3.5.4.4). Catalysed by adenosine deaminase: 132713600, 132741906; adenosine deaminase CECR1: 132726732, 132745976.
Deoxyadenosine <=> Adenine. Deoxyadenosine + Orthophosphate <=> Adenine + 2-Deoxy-D-ribose 1-phosphate (R02557, EC 2.4.2.1). Catalysed by purine-nucleoside phosphorylase: 132732320.

Modules complete in this genome:
Adenine ribonucleotide biosynthesis, IMP => ADP,ATP (M00049)
Guanine ribonucleotide biosynthesis, IMP => GDP,GTP (M00050)
Pyrimidine ribonucleotide biosynthesis, UMP => UDP/UTP,CDP/CTP (M00052)
Deoxyribonucleotide biosynthesis, ADP/GDP/CDP/UDP => dATP/dGTP/dCTP/dUTP (M00053)
Pyrimidine deoxyribonucleotide biosynthesis, UDP => dTTP (M00938)
Guanine ribonucleotide degradation, GMP => Urate (M00959)
Adenine ribonucleotide degradation, AMP => Urate (M00958)
